A KEGG organism pathway
Organism: Hydrogenophaga sp. RAC07 (Prokaryotes > Bacteria > Betaproteobacteria > Hydrogenophaga)
Genes are placed on KEGG's reference pathway by orthology. The organism may not use every step.
Only part of this genome's gene assignments is listed here.

[Reaction sequence 1]
1) L-Aspartate => Iminoaspartate. L-Aspartate + Oxygen <=> Iminoaspartate + Hydrogen peroxide (R00481, EC 1.4.3.16). Catalysed by L-aspartate oxidase: nadB (BSY239_623).
2) Iminoaspartate => Quinolinate. Quinolinate + 2 H2O + Orthophosphate <=> Iminoaspartate + Glycerone phosphate (R04292, EC 2.5.1.72). Catalysed by quinolinate synthase: nadA (BSY239_622).
3) Quinolinate => Nicotinate D-ribonucleotide. Nicotinate D-ribonucleotide + Diphosphate + CO2 <=> Quinolinate + 5-Phospho-alpha-D-ribose 1-diphosphate (R03348, EC 2.4.2.19). Catalysed by nicotinate-nucleotide pyrophosphorylase (carboxylating): nadC (BSY239_621).
4) Nicotinate D-ribonucleotide <=> Deamino-NAD+. ATP + Nicotinate D-ribonucleotide <=> Diphosphate + Deamino-NAD+ (R03005, EC 2.7.7.1, 2.7.7.18). Catalysed by nicotinate-nucleotide adenylyltransferase: nadD (BSY239_1803); HTH-type transcriptional regulator, transcriptional repressor of NAD biosynthesis genes: BSY239_1050.
5) Deamino-NAD+ => NAD+. ATP + Deamino-NAD+ + L-Glutamine + H2O <=> AMP + Diphosphate + NAD+ + L-Glutamate (R00257, EC 6.3.5.1). Catalysed by NAD+ synthase (glutamine-hydrolysing): nadE (BSY239_1617).

[Further reactions]
* Succinate semialdehyde => Succinate. Succinate semialdehyde + NAD+ + H2O <=> Succinate + NADH + H+ (R00713, EC 1.2.1.16). Catalysed by succinate-semialdehyde dehydrogenase / glutarate-semialdehyde dehydrogenase: BSY239_1188, BSY239_2685, BSY239_3853, BSY239_742.
* Succinate semialdehyde => Succinate. Succinate semialdehyde + NADP+ + H2O <=> Succinate + NADPH + H+ (R00714, EC 1.2.1.16, 1.2.1.79). Catalysed by succinate-semialdehyde dehydrogenase / glutarate-semialdehyde dehydrogenase: BSY239_1188, BSY239_2685, BSY239_3853, BSY239_742.
* Nicotinate D-ribonucleotide => Nicotinate D-ribonucleoside. Nicotinate D-ribonucleotide + H2O <=> Nicotinate D-ribonucleoside + Orthophosphate (R03346, EC 3.1.3.5). Catalysed by 5'-nucleotidase: BSY239_3159; 5'/3'-nucleotidase: surE (BSY239_2104).
* Nicotinamide D-ribonucleotide <=> NAD+. ATP + Nicotinamide D-ribonucleotide <=> Diphosphate + NAD+ (R00137, EC 2.7.7.1, 2.7.7.18). Catalysed by nicotinate-nucleotide adenylyltransferase: nadD; HTH-type transcriptional regulator, transcriptional repressor of NAD biosynthesis genes: BSY239_1050.
* NAD+ => NADP+. ATP + NAD+ <=> ADP + NADP+ (R00104, EC 2.7.1.23). Catalysed by NAD+ kinase: BSY239_2947.
* NAD+ => Nicotinamide. NAD+ + Histone N6-acetyl-L-lysine + H2O <=> Nicotinamide + Histone-L-lysine + O-Acetyl-ADP-ribose + H+ (R10633, EC 2.3.1.286). Catalysed by NAD-dependent protein deacetylase/lipoamidase: BSY239_1889.
* NAD+ => Nicotinamide. NAD+ + Protein N6-acetyl-L-lysine + H2O <=> Nicotinamide + Protein lysine + O-Acetyl-ADP-ribose + H+ (R10634, EC 2.3.1.286). Catalysed by NAD-dependent protein deacetylase/lipoamidase: BSY239_1889.
* NAD+ <=> NADP+. NADPH + NAD+ + H+ <=> NADP+ + NADH + H+ (R13176, EC 7.1.1.1). Catalysed by proton-translocating NAD(P)+ transhydrogenase subunit alpha: BSY239_3865, BSY239_3866; proton-translocating NAD(P)+ transhydrogenase subunit beta: BSY239_3864.
* Nicotinamide D-ribonucleotide => Nicotinate D-ribonucleotide. Nicotinamide D-ribonucleotide + H2O <=> Nicotinate D-ribonucleotide + Ammonia (R02322, EC 3.5.1.42). Catalysed by nicotinamide-nucleotide amidase: BSY239_3726.
* Nicotinamide D-ribonucleotide => Nicotinamide-beta-riboside. Nicotinamide D-ribonucleotide + H2O <=> Nicotinamide-beta-riboside + Orthophosphate (R02323, EC 3.1.3.5). Catalysed by 5'-nucleotidase: BSY239_3159; 5'/3'-nucleotidase: surE.
* Nicotinamide-beta-riboside => Nicotinamide D-ribonucleotide. ATP + Nicotinamide-beta-riboside <=> ADP + Nicotinamide D-ribonucleotide (R02324, EC 2.7.1.22). Catalysed by HTH-type transcriptional regulator, transcriptional repressor of NAD biosynthesis genes: BSY239_1050.

This pathway is Nicotinate and nicotinamide metabolism - Hydrogenophaga sp. RAC07.
KEGG pathway hyr00760
Class: Metabolism > Metabolism of cofactors and vitamins

[Modules complete in this genome]
* NAD biosynthesis, aspartate => quinolinate => NAD (M00115)
